Butanoate metabolism in Fusobacterium nucleatum
Subsystem of 155615.5 (emmamglass/PATHGENN), a genome-scale metabolic model of Fusobacterium nucleatum. It holds 5 reactions and 6 genes.
The model file names no subsystems; reactions are grouped by the subsystem or pathway that their identifiers have in BiGG, VMH, KEGG or MetaCyc, so a group may be only a fragment of its pathway.
The model names genes by KEGG entries, such as salq:SYNTR_1647. These are probably homologs, not this organism's own genes.

1. rxn02527 (rxn02527_c), EC 1.1.1.-
   Butanal + NADH + H+ <=> n-Butanol + NAD  (cytosol)
   Genes: salq:SYNTR_1647

2. ENZRXN-201-RXN (rxn19673_c), EC 1.1.1.-
   NADPH + H+ + Butanal <=> NADP + n-Butanol  (cytosol)
   Genes: salq:SYNTR_1647

3. Butanoyl-CoA:acetate CoA-transferase (rxn00875_c), EC 2.8.3.8
   Butyryl-CoA + Acetate <=> Butyrate + Acetyl-CoA  (cytosol)
   Genes: fnc:HMPREF0946_01605 or fnc:HMPREF0946_01604

4. (E)-Glutaconate CoA-transferase (rxn15439_c), EC 2.8.3.12
   (S)-2-Hydroxyglutarate + Acetyl-CoA <=> 2-Hydroxyglutaryl-CoA + Acetate  (cytosol)
   Genes: fnc:HMPREF0946_01481 or fnc:HMPREF0946_01482

5. RXN-8889 (rxn25216_c), EC 2.8.3.-
   4-Hydroxybutanoate + Acetyl-CoA <=> 4-Hydroxybutyryl-CoA + Acetate  (cytosol)
   Genes: fnc:HMPREF0946_00650